BmicrotiRI (maureencarey/paradigm): Photosynthesis
Organism: an organism or community that the file does not name
5 reactions and 4 genes.
The model file names no subsystems; reactions are grouped by the subsystem or pathway that their identifiers have in BiGG, VMH, KEGG or MetaCyc, so a group may be only a fragment of its pathway.

reaction | equation | compartment | EC | gene rule | PMID
Ferredoxin---NADP+ reductase | 2 Reduced ferredoxin + H+ + Nicotinamide adenine dinucleotide phosphate → 2 Oxidized ferredoxin + Nicotinamide adenine dinucleotide phosphate - reduced | cytoplasm | 1.18.1.2 | BMR1_01G03290-t32_1-p1 and BmR1_04g09200-t32_1-p1 | -
Cytochrome c oxidase, synechocystis (2 protons) | 2 Ferrocytochrome c6 [thylakoid] + 0.5 O2 [cytoplasm] → 2 Ferricytochrome c6 [thylakoid] + H2O [cytoplasm] + 2 H+ [cytoplasm] | several | - | BmR1_mt00005-t36_1-p1 | -
Cyclic Electron Flow | Reduced ferredoxin [cytoplasm] + 2 Plastocyanin(Cu2+) [thylakoid] → Oxidized ferredoxin [cytoplasm] + 4 H+ [cytoplasm] + 2 Plastocyanin(Cu+) [thylakoid] | several | - | BMR1_01G03290-t32_1-p1 | -
Cytochrome c oxidase, synechocystis (2 protons) | 0.5 O2 [cytoplasm] + 2 Plastocyanin(Cu+) [thylakoid] → H2O [cytoplasm] + 2 H+ [cytoplasm] + 2 Plastocyanin(Cu2+) [thylakoid] | several | - | BmR1_mt00005-t36_1-p1 | -
Cytochrome b6/f complex | 2 Plastocyanin(Cu2+) [thylakoid] + Plastoquinol [cytoplasm] → 4 H+ [cytoplasm] + 2 Plastocyanin(Cu+) [thylakoid] + Plastoquinone [thylakoid] | several | - | BmR1_04g09325-t32_1-p1 | -

Genes: BMR1_01G03290-t32_1-p1, BmR1_04g09200-t32_1-p1, BmR1_04g09325-t32_1-p1, BmR1_mt00005-t36_1-p1